KBase model GCF_000007905.1: Propanoate metabolism
Organism: Helicobacter hepaticus ATCC 51449
9 reactions and 7 genes.
The model file names no subsystems; reactions are grouped by the subsystem or pathway that their identifiers have in BiGG, VMH, KEGG or MetaCyc, so a group may be only a fragment of its pathway.

reaction | equation | compartment | EC | gene rule | PMID
rxn00289_c0: (2S,3R)-3-hydroxybutane-1,2,3-tricarboxylate pyruvate-lyase (succinate-forming) | Methylisocitrate <-> Pyruvate + Succinate | cytosol | 4.1.3.30 | HH_RS02005 | -
rxn00986_c0: ATP:propanoate adenylyltransferase | PPi + Propionyladenylate -> ATP + Propionate | cytosol | 6.2.1.1, 6.2.1.17 | HH_RS02000 | -
rxn00669_c0: Propanoate:CoA ligase (ADP-forming) | ATP + CoA + Propionate <-> ADP + Phosphate + Propionyl-CoA | cytosol | 6.2.1.13 | HH_RS02000 | -
rxn00679_c0: propanoyl-CoA:oxaloacetate C-propanoyltransferase (thioester-hydrolysing, 1-carboxyethyl-forming) | H2O + Oxaloacetate + Propionyl-CoA -> CoA + H+ + 2-Methylcitrate | cytosol | 2.3.3.5, 4.1.3.31 | HH_RS02010 | -
rxn03060_c0: 2-Hydroxybutane-1,2,3-tricarboxylate hydro-lyase | 2-Methylcitrate <-> H2O + cis-2-Methylaconitate | cytosol | 4.2.1.79 | HH_RS02015 | -
rxn03061_c0: (2S,3R)-3-Hydroxybutane-1,2,3-tricarboxylate hydro-lyase | Methylisocitrate <-> H2O + cis-2-Methylaconitate | cytosol | 4.2.1.99 | HH_RS08385 | -
rxn00670_c0: propanoyl-CoA:phosphate propanoyltransferase | Phosphate + Propionyl-CoA <-> CoA + Propionyl phosphate | cytosol | 2.3.1.-, 2.3.1.222, 2.3.1.8 | HH_RS06325 | -
rxn00985_c0: ATP:propanoate phosphotransferase | ATP + Propionate <-> ADP + Propionyl phosphate | cytosol | 2.7.2.1, 2.7.2.15 | HH_RS06320 | -
rxn00675_c0: Propionyladenylate:CoA propionyltransferase | CoA + Propionyladenylate -> AMP + H+ + Propionyl-CoA | cytosol | 6.2.1.1, 6.2.1.17 | HH_RS02000 | -

Genes: HH_RS02010, HH_RS02005, HH_RS06325, HH_RS02000, HH_RS02015, HH_RS06320, HH_RS08385